# De Novo Triacylglycerol Biosynthesis TG(14:1(9Z)/18:4(6Z,9Z,12Z,15Z)/18:2(9Z,12Z)) (SMP0135187)

Organism: Mus musculus
Category: Metabolite Pathway / Metabolic

## Description
A triglyceride (TG, triacylglycerol, TAG, or triacylglyceride) is an ester derived from glycerol and three fatty acids. Triglycerides are the main constituents of body fat in humans and other animals, as well as vegetable fat. They are also present in the blood to enable the bidirectional transference of adipose fat and blood glucose from the liver, and are a major component of human skin oils. (Wikipedia) De novo biosynthesis of triglycerides is also known as the phosphatidic acid pathway, and it is mainly associated with the liver and adipose tissue. All membrane-localized enzymes are coloured dark green in the image. First, dihydroxyacetone phosphate (or glycerone phosphate) from glycolysis is used by the cytosolic enzyme glycerol-3-phosphate dehydrogenase [NAD(+)] to synthesize sn-glycerol 3-phosphate. Second, the mitochondrial outer membrane enzyme glycerol-3-phosphate acyltransferase esterifies an acyl-group to the sn-1 position of sn-glycerol 3-phosphate to form 1-acyl-sn-glycerol 3-phosphate (lysophosphatidic acid or LPA). The next three steps are localized to the endoplasmic reticulum membrane. The enzyme 1-acyl-sn-glycerol-3-phosphate acyltransferase converts LPA into phosphatidic acid (1,2-diacyl-sn-glycerol 3-phosphate) by esterifying an acyl-group to the sn-2 position of the glycerol backbone. Next, magnesium-dependent phosphatidate phosphatase catalyzes the conversion of phosphatidic acid into diacylglycerol. Last, the enzyme diacylglycerol O-acyltransferase synthesizes triacylglycerol from diacylglycerol and a fatty acyl-CoA.

## Proteins
Glycerol-3-phosphate dehydrogenase [NAD(+)], cytoplasmic (Gpd1, P13707); Glycerol-3-phosphate dehydrogenase [NAD(+)], cytoplasmic (Gpd1, Q5DTS5); Glycerol-3-phosphate acyltransferase; 1-acyl-sn-glycerol-3-phosphate acyltransferase

## Genes in the diagram
Gpam, Agpat1, Lpin1, Dgat1

## Metabolites
Coenzyme A; DG(14:1(9Z)/18:4(6Z,9Z,12Z,15Z)/0:0); Dihydroxyacetone phosphate; Glycerol 3-phosphate; Hydrogen Ion; Linoleoyl-CoA; LysoPA(14:1(9Z)/0:0); Myristoleoyl-CoA; NAD; NADH; PA(14:1(9Z)/18:4(6Z,9Z,12Z,15Z)); Phosphate; Stearidonoyl-CoA; TG(14:1(9Z)/18:4(6Z,9Z,12Z,15Z)/18:2(9Z,12Z)); Water

## Reactions among these elements
1. Dihydroxyacetone phosphate + NADH => Glycerol 3-phosphate + NAD; catalysed by Glycerol-3-phosphate dehydrogenase [NAD(+)], cytoplasmic (Gpd1)
2. Myristoleoyl-CoA + Glycerol 3-phosphate => Coenzyme A + LysoPA(14:1(9Z)/0:0); catalysed by Glycerol-3-phosphate acyltransferase (Gpam)
3. LysoPA(14:1(9Z)/0:0) + Stearidonoyl-CoA => Coenzyme A + PA(14:1(9Z)/18:4(6Z,9Z,12Z,15Z)); catalysed by 1-Acyl-sn-glycerol-3-phosphate acyltransferase (Agpat2)
4. PA(14:1(9Z)/18:4(6Z,9Z,12Z,15Z)) + Water => DG(14:1(9Z)/18:4(6Z,9Z,12Z,15Z)/0:0) + Phosphate; catalysed by Phosphatidate phosphatase (Lpin1)
5. DG(14:1(9Z)/18:4(6Z,9Z,12Z,15Z)/0:0) + Linoleoyl-CoA => TG(14:1(9Z)/18:4(6Z,9Z,12Z,15Z)/18:2(9Z,12Z)) + Coenzyme A; catalysed by Diacylglycerol O-acyltransferase

## References
PMID 3027100, PMID 3755721, PMID 3015943, PMID 1721057, PMID 16682971, PMID 16141072, PMID 9299423, PMID 14656967, PMID 15367102, PMID 11792863, PMID 11138012, PMID 9789033